iSSON_1240 (pascalaldo/bigg_models_data): Lipopolysaccharide Biosynthesis / Recycling
Organism: an organism or community that the file does not name
56 reactions and 43 genes.

reaction | equation | compartment | EC | gene rule | PMID
core oligosaccharide lipid A transport via ABC system (periplasm) | core oligosaccharide lipid A [cytosol] + ATP [cytosol] + H2O [cytosol] → ADP [cytosol] + H+ [cytosol] + core oligosaccharide lipid A [periplasm] + Phosphate [cytosol] | several | - | SSON_0916 | -
Lipid A core kinase (periplasm) | Undecaprenyl diphosphate + core oligosaccharide lipid A → core oligosaccharide lipid A diphosphate + Undecaprenyl phosphate | periplasm | - | SSON_2230 | -
core oligosaccharide lipid A diphosphate transport via ABC system (periplasm to extracellular) | ATP [cytosol] + core oligosaccharide lipid A diphosphate [periplasm] + H2O [cytosol] → core oligosaccharide lipid A diphosphate [extracellular space] + ADP [cytosol] + H+ [cytosol] + Phosphate [cytosol] | several | - | SSON_3348 and SSON_3349 and SSON_3347 and SSON_4446 and SSON_4447 | -
undecaprenyl phosphate transport (cytoplasm to periplasm) | Undecaprenyl phosphate [periplasm] → Undecaprenyl phosphate [cytosol] | several | - | - | -
undecaprenyl phosphate-L-Ara4FN transferase | Undecaprenyl phosphate + uridine 5''-diphospho-{beta}-4-deoxy-4-formamido-L-arabinose → undecaprenyl phosphate-4-amino-4-formyl-L-arabinose + UDP | cytosol | - | SSON_2315 | -
undecaprenyl phosphate-L-Ara4FN formylase | undecaprenyl phosphate-4-amino-4-formyl-L-arabinose + H2O → undecaprenyl phosphate-4-amino-4-deoxy-L-arabinose + Formate | cytosol | - | SSON_2317 | -
transport (cytoplasm to periplasm) | undecaprenyl phosphate-4-amino-4-deoxy-L-arabinose [cytosol] → undecaprenyl phosphate-4-amino-4-deoxy-L-arabinose [periplasm] | several | - | arnE and SSON_2319 | -
4-amino-4-deoxy-L-arabinotransferase (LPS lipid A modification, periplasmic face of membrane)) | undecaprenyl phosphate-4-amino-4-deoxy-L-arabinose + core oligosaccharide lipid A → 4-Amino-4-deoxy-L-arabinose modified core oligosaccharide lipid A + Undecaprenyl phosphate | periplasm | - | SSON_2318 | -
arabinose modified core oligosaccharide lipid A transport via ABC system (periplasm to extracellular) | ATP [cytosol] + H2O [cytosol] + 4-Amino-4-deoxy-L-arabinose modified core oligosaccharide lipid A [periplasm] → 4-Amino-4-deoxy-L-arabinose modified core oligosaccharide lipid A [extracellular space] + H+ [cytosol] + Phosphate [cytosol] + ADP [cytosol] | several | - | SSON_3348 and SSON_3349 and SSON_3347 and SSON_4446 and SSON_4447 | -
core oligosaccharide lipid A transport via ABC system (periplasm to extracellular) | ATP [cytosol] + H2O [cytosol] + core oligosaccharide lipid A [periplasm] → core oligosaccharide lipid A [extracellular space] + H+ [cytosol] + ADP [cytosol] + Phosphate [cytosol] | several | - | SSON_3348 and SSON_3349 and SSON_3347 and SSON_4446 and SSON_4447 | -
core oligosaccharide lipid A:hexadecanoate transferase (n-C16:0) (extracellular membrane) | core oligosaccharide lipid A + H+ + Hexadecanoate (n-C16:0) → hepta-acylated core oligosaccharide lipid A (E. coli) + H2O | extracellular space | - | SSON_0576 | -
enterobacterial common antigen (x4) core oligosaccharide lipid A transport via ABC system (periplasm to extracellular) | ATP [cytosol] + (enterobacterial common antigen)x4 core oligosaccharide lipid A [periplasm] + H2O [cytosol] → (enterobacterial common antigen)x4 core oligosaccharide lipid A [extracellular space] + ADP [cytosol] + H+ [cytosol] + Phosphate [cytosol] | several | - | SSON_3348 and SSON_3349 and SSON_3347 and SSON_4446 and SSON_4447 | -
enterobacterial common antigen transferase (flippase, cytoplasm to periplasm) | Undecaprenyl-diphospho N-acetylglucosamine-N-acetylmannosaminuronate-N-acetamido-4,6-dideoxy-D-galactose [cytosol] → Undecaprenyl-diphospho N-acetylglucosamine-N-acetylmannosaminuronate-N-acetamido-4,6-dideoxy-D-galactose [periplasm] | several | - | SSON_3964 | -
enterobacterial common antigen polymerase (periplasm) | 2 Undecaprenyl-diphospho N-acetylglucosamine-N-acetylmannosaminuronate-N-acetamido-4,6-dideoxy-D-galactose → (enterobacterial common antigen)x2 undecaprenyl-diphosphate + H+ + Undecaprenyl diphosphate | periplasm | - | SSON_3966 and SSON_3957 | -
enterobacterial common antigen polymerase (periplasm) | (enterobacterial common antigen)x2 undecaprenyl-diphosphate + Undecaprenyl-diphospho N-acetylglucosamine-N-acetylmannosaminuronate-N-acetamido-4,6-dideoxy-D-galactose → Undecaprenyl diphosphate + H+ + (enterobacterial common antigen)x3 undecaprenyl-diphosphate | periplasm | - | SSON_3966 and SSON_3957 | -
enterobacterial common antigen polymerase (periplasm) | Undecaprenyl-diphospho N-acetylglucosamine-N-acetylmannosaminuronate-N-acetamido-4,6-dideoxy-D-galactose + (enterobacterial common antigen)x3 undecaprenyl-diphosphate → H+ + (enterobacterial common antigen)x4 undecaprenyl-diphosphate + Undecaprenyl diphosphate | periplasm | - | SSON_3966 and SSON_3957 | -
glucosyltransferase I (LPS core synthesis) | UDPglucose + inner core oligosaccharide lipid A (E coli) → H+ + UDP + glucosyl-inner core oligosaccharide lipid A | cytosol | - | SSON_3776 | -
KDO(2)-lipid IV A transport via ABC system (periplasm to extracellular) | KDO(2)-lipid IV(A) [periplasm] + ATP [cytosol] + H2O [cytosol] → KDO(2)-lipid IV(A) [extracellular space] + H+ [cytosol] + ADP [cytosol] + Phosphate [cytosol] | several | - | SSON_3348 and SSON_3349 and SSON_3347 and SSON_4446 and SSON_4447 | -
3-deoxy -D-manno-octulosonic -acid 8-phosphate synthase | Phosphoenolpyruvate + D-Arabinose 5-phosphate + H2O → 3-Deoxy-D-manno-octulosonate 8-phosphate + Phosphate | cytosol | 2.5.1.55 | SSON_1963 | -
3-deoxy-manno-octulosonate-8-phosphatase | 3-Deoxy-D-manno-octulosonate 8-phosphate + H2O → 3-Deoxy-D-manno-2-octulosonate + Phosphate | cytosol | 3.1.3.45 | SSON_3346 | -
3-deoxy-manno-octulosonate cytidylyltransferase | 3-Deoxy-D-manno-2-octulosonate + CTP → Diphosphate + CMP-3-deoxy-D-manno-octulosonate | cytosol | 2.7.7.38 | SSON_0920 | -
3-deoxy-D-manno-octulosonic acid transferase | CMP-3-deoxy-D-manno-octulosonate + 2,3,2'3'-Tetrakis(beta-hydroxymyristoyl)-D-glucosaminyl-1,6-beta-D-glucosamine 1,4'-bisphosphate → KDO-lipid IV(A) + CMP + H+ | cytosol | 2.4.99.12 | SSON_3774 | -
3-deoxy-D-manno-octulosonic acid transferase | CMP-3-deoxy-D-manno-octulosonate + KDO-lipid IV(A) → CMP + H+ + KDO(2)-lipid IV(A) | cytosol | 2.4.99.13 | SSON_3774 | -
Endotoxin Synthesis (lauroyl transferase) | Dodecanoyl-ACP (n-C12:0ACP) + KDO(2)-lipid IV(A) → KDO(2)-lipid IV(A) with laurate + acyl carrier protein | cytosol | 2.3.1.241 | SSON_1074 | -
UDP-N-acetylglucosamine acyltransferase | UDP-N-acetyl-D-glucosamine + (R)-3-Hydroxytetradecanoyl-[acyl-carrier protein] ⇌ UDP-3-O-(3-hydroxytetradecanoyl)-N-acetylglucosamine + acyl carrier protein | cytosol | 2.3.1.129 | SSON_1114 and SSON_0193 | -
UDP-3-O-acetylglucosamine deacetylase | H2O + UDP-3-O-(3-hydroxytetradecanoyl)-N-acetylglucosamine → UDP-3-O-(3-hydroxytetradecanoyl)-D-glucosamine + Acetate | cytosol | 3.5.1.108 | SSON_0104 | -
UDP-3-O-(3-hydroxymyristoyl)glucosamine acyltransferase | UDP-3-O-(3-hydroxytetradecanoyl)-D-glucosamine + (R)-3-Hydroxytetradecanoyl-[acyl-carrier protein] → UDP-2,3-bis(3-hydroxytetradecanoyl)glucosamine + H+ + acyl carrier protein | cytosol | 2.3.1.191 | SSON_0191 | -
Lipid A disaccaride synthase | 2,3-Bis(3-hydroxytetradecanoyl)-beta-D-glucosaminyl 1-phosphate + UDP-2,3-bis(3-hydroxytetradecanoyl)glucosamine → H+ + UDP + Lipid A Disaccharide | cytosol | 2.4.1.182 | SSON_0194 | -
Tetraacyldisaccharide 4'kinase | ATP + Lipid A Disaccharide → ADP + 2,3,2'3'-Tetrakis(beta-hydroxymyristoyl)-D-glucosaminyl-1,6-beta-D-glucosamine 1,4'-bisphosphate + H+ | cytosol | 2.7.1.130 | SSON_0917 | -
UDP-sugar hydrolase | UDP-2,3-bis(3-hydroxytetradecanoyl)glucosamine + H2O → 2,3-Bis(3-hydroxytetradecanoyl)-beta-D-glucosaminyl 1-phosphate + 2 H+ + UMP | cytosol | 3.6.1.54 | SSON_0494 | -
Endotoxin Synthesis (myristoyl transferase) | KDO(2)-lipid IV(A) with laurate + Myristoyl-ACP (n-C14:0ACP) → KDO(2)-lipid (A) + acyl carrier protein | cytosol | 2.3.1.243 | SSON_1286 | -
heptosyltransferase I (LPS core synthesis) | KDO(2)-lipid (A) + ADP-L-glycero-D-manno-heptose → ADP + heptosyl-kdo2-lipidA + H+ | cytosol | 2.4 | SSON_3784 | -
heptosyltransferase II (LPS core synthesis) | ADP-L-glycero-D-manno-heptose + heptosyl-kdo2-lipidA → ADP + H+ + heptosyl-heptosyl-kdo2-lipidA | cytosol | 2 | SSON_3785 | -
LPS heptose kinase I (LPS core synthesis) | ATP + heptosyl-heptosyl-kdo2-lipidA → ADP + H+ + phospho-heptosyl-heptosyl-kdo2-lipidA | cytosol | - | SSON_3777 | -
heptosyltransferase III (LPS core synthesis) | ADP-L-glycero-D-manno-heptose + phospho-heptosyl-heptosyl-kdo2-lipidA → heptosyl-phospho-heptosyl-heptosyl-kdo2-lipidA + ADP + H+ | cytosol | - | SSON_3775 | -
lipid A transport via ABC system (periplasm) | KDO(2)-lipid (A) [cytosol] + ATP [cytosol] + H2O [cytosol] → ADP [cytosol] + KDO(2)-lipid (A) [periplasm] + H+ [cytosol] + Phosphate [cytosol] | several | - | SSON_0916 | -
lipid A transport via ABC system (periplasm to extracellular) | ATP [cytosol] + KDO(2)-lipid (A) [periplasm] + H2O [cytosol] → KDO(2)-lipid (A) [extracellular space] + Phosphate [cytosol] + H+ [cytosol] + ADP [cytosol] | several | - | SSON_3348 and SSON_3349 and SSON_3347 and SSON_4446 and SSON_4447 | -
Lipid A:hexadecanoate transferase (n-C16:0) (extracellular membrane) | H+ + KDO(2)-lipid (A) + Hexadecanoate (n-C16:0) → H2O + hepta-acylated KDO(2)-lipid (A) | extracellular space | - | SSON_0576 | -
phosphoethanolamine transferase (c-C16:1) | KDO(2)-lipid (A) + phosphatidylethanolamine (dihexadec-9enoyl, n-C16:1) → phosphoethanolamine KDO(2)-lipid (A) + 1,2-Diacyl-sn-glycerol (dihexadec-9-enoyl, n-C16:1) | periplasm | - | SSON_3844 | -
phosphoethanolamine lipid A transport via ABC system (periplasm to extracellular) | ATP [cytosol] + phosphoethanolamine KDO(2)-lipid (A) [periplasm] + H2O [cytosol] → phosphoethanolamine KDO(2)-lipid (A) [extracellular space] + ADP [cytosol] + H+ [cytosol] + Phosphate [cytosol] | several | - | SSON_3348 and SSON_3349 and SSON_3347 and SSON_4446 and SSON_4447 | -
phosphoethanolamine transferase (c-C16:1) | phosphatidylethanolamine (dioctadec-11-enoyl, n-C18:1) + KDO(2)-lipid (A) → 1,2-Diacyl-sn-glycerol (dioctadec-11-enoyl, n-C18:1) + phosphoethanolamine KDO(2)-lipid (A) | periplasm | - | SSON_3844 | -
Endotoxin Synthesis (palmitoleoyl ACP) | cis-hexadec-9-enoyl-[acyl-carrier protein] (n-C16:1) + KDO(2)-lipid IV(A) → KDO(2)-lipid IV(A) with palmitoleoyl + acyl carrier protein | cytosol | - | SSON_2469 | -
Endotoxin Synthesis (myristoyl transferase) | KDO(2)-lipid IV(A) with palmitoleoyl + Myristoyl-ACP (n-C14:0ACP) → cold adapted KDO(2)-lipid (A) + acyl carrier protein | cytosol | - | SSON_1286 | -
lipid (cold) A transport via ABC system (periplasm) | ATP [cytosol] + cold adapted KDO(2)-lipid (A) [cytosol] + H2O [cytosol] → Phosphate [cytosol] + cold adapted KDO(2)-lipid (A) [periplasm] + ADP [cytosol] + H+ [cytosol] | several | - | SSON_0916 | -
cold lipid A transport via ABC system (periplasm to extracellular) | ATP [cytosol] + cold adapted KDO(2)-lipid (A) [periplasm] + H2O [cytosol] → H+ [cytosol] + ADP [cytosol] + cold adapted KDO(2)-lipid (A) [extracellular space] + Phosphate [cytosol] | several | - | SSON_3348 and SSON_3349 and SSON_3347 and SSON_4446 and SSON_4447 | -
O16 antigen (x4) core oligosaccharide lipid A transport via ABC system (periplasm to extracellular) | ATP [cytosol] + (O16 antigen)x4 core oligosaccharide lipid A [periplasm] + H2O [cytosol] → (O16 antigen)x4 core oligosaccharide lipid A [extracellular space] + ADP [cytosol] + H+ [cytosol] + Phosphate [cytosol] | several | - | SSON_3348 and SSON_3349 and SSON_3347 and SSON_4446 and SSON_4447 | -
rhamanosyl-N-acetylglucosamyl-undecaprenyl diphosphate O-acetyltransferase (LPS O16 antigen biosynthesis) | Acetyl-CoA + rhamanosyl-N-acetylglucosamyl-undecaprenyl diphosphate → CoA + O-acetyl-rhamanosyl-N-acetylglucosamyl-undecaprenyl diphosphate | cytosol | - | wbbJ | -
glucosyltransferase II (LPS O16 antigen biosynthesis) | galactofuranosyl-glucosyl-O-acetyl-rhamanosyl-N-acetylglucosamyl-undecaprenyl diphosphate + UDPglucose → O16 antigen undecaprenyl diphosphate + H+ + UDP | cytosol | - | - | -
sedoheptulose 7-phosphate isomerase | Sedoheptulose 7-phosphate → D-Glycero-D-manno-heptose 7-phosphate | cytosol | 5.3.1.28 | SSON_0264 | -
D-glycero-D-manno-heptose 7-phosphate kinase | D-Glycero-D-manno-heptose 7-phosphate + ATP → ADP + H+ + D-Glycero-D-manno-heptose 1,7-bisphosphate | cytosol | - | SSON_3189 | -
D-glycero-D-manno-heptose 1,7-bisphosphate phosphatase | H2O + D-Glycero-D-manno-heptose 1,7-bisphosphate → D-Glycero-D-manno-heptose 1-phosphate + Phosphate | cytosol | - | SSON_0214 | -
D-glycero-D-manno-hepose 1-phosphate adenyltransferase | D-Glycero-D-manno-heptose 1-phosphate + ATP + H+ → Diphosphate + ADP-D-glycero-D-manno-heptose | cytosol | 2.7.7.70 | SSON_3189 | -
ADP-D-glycero-D-manno-heptose epimerase | ADP-D-glycero-D-manno-heptose → ADP-L-glycero-D-manno-heptose | cytosol | 5.1.3.20 | SSON_3786 | -
UDP-glucuronate C-4'' decarboxylase | NAD+ + UDP-D-glucuronate → CO2 + UDP-4-keto-pyranose + NADH | cytosol | 1.1.1.305 | SSON_2316 | -
UDP-4''-ketopentose:UDP-4-amino-4-deoxy-L-arabinose aminotransferase | UDP-4-keto-pyranose + L-Glutamate ⇌ 2-Oxoglutarate + uridine 5''-diphospho-{beta}-4-deoxy-4-amino-L-arabinose | cytosol | 2.6.1.87 | SSON_2314 | -
UDP-L-Ara4N formyltransferase | 10-Formyltetrahydrofolate + uridine 5''-diphospho-{beta}-4-deoxy-4-amino-L-arabinose → 5,6,7,8-Tetrahydrofolate + uridine 5''-diphospho-{beta}-4-deoxy-4-formamido-L-arabinose + H+ | cytosol | 2.1.2.13 | SSON_2316 | -